Phenylalanine metabolism in Escherichia coli O104 H4 str 11 4632 C1
Subsystem of AGORA2 Escherichia coli O104 H4 str 11 4632 C1, a genome-scale metabolic model of Escherichia coli O104 H4 str 11 4632 C1, version 2.01. It holds 33 reactions and 41 genes.

1. 3-hydroxycinnamate hydroxylase (3HCINNMH), EC 1.14.13.-
   3-hydroxycinnamic acid + H+ + NADH + O2 => 2,3-dihydroxicinnamic acid + H2O + NAD+  (cytosol)
   Genes: EUKG_RS15420

2. 2,3-dihydroxycinnamate 1,2-dioxygenase (DHCINDO), EC 1.13.11.16
   2,3-dihydroxicinnamic acid + O2 => H+ + 2-hydroxy-6-ketononatrienedioate  (cytosol)
   Genes: EUKG_RS15415

3. 2-hydroxy-6-ketononotrienedioate hydrolase (HKNTDH), EC 3.7.1.14
   H2O + 2-hydroxy-6-ketononatrienedioate => Fumarate + H+ + 2-Oxopent-4-enoate  (cytosol)
   Genes: EUKG_RS15410

4. 2-oxopent-4-enoate hydratase (OP4ENH), EC 4.2.1.80
   H2O + 2-Oxopent-4-enoate => 4-Hydroxy-2-oxopentanoate  (cytosol)
   Genes: WP_000160720.1 or EUKG_RS15405

5. 4-hydroxy-2-oxopentanoate aldolase (HOPNTAL), EC 4.1.3.39
   4-Hydroxy-2-oxopentanoate => Acetaldehyde + Pyruvate  (cytosol)
   Genes: (WP_001013499.1 or EUKG_RS15395) or (EUKG_RS15395 or WP_001013499.1)

6. 3-(3-hydroxy-phenyl)propionate hydroxylase (3HPPPNH), EC 1.14.13.-
   3-(3-hydroxy-phenyl)propionate + H+ + NADH + O2 => 3-(2,3-Dihydroxyphenyl)propanoate + H2O + NAD+  (cytosol)
   Genes: EUKG_RS15420

7. 2,3-dihydroxypheylpropionate 1,2-dioxygenase (HPPPNDO), EC 1.13.11.16
   3-(2,3-Dihydroxyphenyl)propanoate + O2 => H+ + 2-Hydroxy-6-oxonona-2,4-diene-1,9-dioate  (cytosol)
   Genes: EUKG_RS15415

8. 2-hydroxy-6-ketonona-2,4-dienedioic acid hydrolase (HKNDDH), EC 3.7.1.-
   H2O + 2-Hydroxy-6-oxonona-2,4-diene-1,9-dioate => H+ + 2-Oxopent-4-enoate + Succinate  (cytosol)
   Genes: EUKG_RS15410

9. Cinnamate dioxygenase (CINNDO), EC 1.14.12.19, 1.14.12.-
   trans-Cinnamate + H+ + NADH + O2 => cis-3-(3-carboxyethenyl)-3,5-cyclohexadiene-1,2-diol + NAD+  (cytosol)
   Genes: EUKG_RS02890 or EUKG_RS02885

10. 2,3-dihydroxycinnamate dehydrogenase (DHCIND), EC 1.3.1.87
   cis-3-(3-carboxyethenyl)-3,5-cyclohexadiene-1,2-diol + NAD+ => 2,3-dihydroxicinnamic acid + H+ + NADH  (cytosol)
   Genes: EUKG_RS02875

11. 3-deoxy-D-arabino-heptulosonate 7-phosphate synthetase (DDPA), EC 4.1.2.15
   D-Erythrose 4-phosphate + H2O + Phosphoenolpyruvate => 2-Dehydro-3-deoxy-D-arabino-heptonate 7-phosphate + phosphate  (cytosol)
   Genes: unknown gene and (EUKG_RS02585 or EUKG_RS13600 or EUKG_RS07710) and unknown gene

12. 3-dehydroquinate synthase (DHQS), EC 4.2.3.4
   2-Dehydro-3-deoxy-D-arabino-heptonate 7-phosphate => 3-Dehydroquinate + phosphate  (cytosol)
   Genes: WP_000439846.1 or EUKG_RS22830

13. 3-dehydroquinate dehydratase, irreversible (DHQTi), EC 4.2.1.10
   3-Dehydroquinate => 3-Dehydroshikimate + H2O  (cytosol)
   Genes: EUKG_RS07765

14. shikimate dehydrogenase (SHK3Dr), EC 1.1.1.25
   3-Dehydroshikimate + H+ + NADPH <=> NADP+ + Shikimate  (cytosol)
   Genes: EUKG_RS23300 or EUKG_RS07770 or WP_000727834.1 or WP_000451211.1 or WP_000383460.1

15. shikimate:NAD+ 3-oxidoreductase (SHK3OR)
   NAD+ + Shikimate <=> 3-Dehydroshikimate + H+ + NADH  (cytosol)
   Genes: WP_000383460.1

16. shikimate kinase (SHKK), EC 2.7.1.71
   ATP + Shikimate => ADP + H+ + Shikimate 5-phosphate  (cytosol)
   Genes: 1068617.3.484_1.peg

17. 3-phosphoshikimate 1-carboxyvinyltransferase (PSCVT), EC 2.5.1.19
   Phosphoenolpyruvate + Shikimate 5-phosphate <=> 5-O-(1-Carboxyvinyl)-3-phosphoshikimate + phosphate  (cytosol)
   Genes: 1068617.3.2658_6.peg

18. chorismate synthase (CHORS), EC 4.2.3.5
   5-O-(1-Carboxyvinyl)-3-phosphoshikimate => chorismate + phosphate  (cytosol)
   Genes: 1068617.3.4473_9.peg

19. chorismate mutase (CHORM), EC 5.4.99.5
   chorismate => Prephenate  (cytosol)
   Genes: 1068617.3.2176_10.peg or 1068617.3.4759_10_13.peg or 1068617.3.4760_10_23.peg

20. L-arogenate aminotransferase (LAGAT)
   L-Arogenate + 2-Oxoglutarate <=> L-glutamate + Prephenate  (cytosol)
   Genes: EUKG_RS24300 or WP_001297164.1

21. Phenylalanine Transaminase (PHETA1), EC 2.6.1.1, 2.6.1.42, 2.6.1.5, 2.6.1.57, 2.6.1.58, 2.6.1.9
   2-Oxoglutarate + L-phenylalanine <=> L-glutamate + keto-phenylpyruvate  (cytosol)
   Genes: 1068617.3.1274_16.peg or 1068617.3.1624_21.peg or 1068617.3.2679_21.peg or 1068617.3.3386_21.peg or 1068617.3.4176_20.peg

22. L-arogenate:2-oxoglutarate aminotransferase (LARGNAT), EC 2.6.1.57
   L-Arogenate + Oxaloacetate <=> L-aspartate + Prephenate  (cytosol)
   Genes: 1068617.3.1274_16.peg or 1068617.3.1624_21.peg or 1068617.3.2679_21.peg or 1068617.3.3386_21.peg or 1068617.3.4176_20.peg

23. prephenate dehydratase (PPNDH), EC 4.2.1.51
   H+ + Prephenate => CO2 + H2O + keto-phenylpyruvate  (cytosol)
   Genes: 1068617.3.4759_10_13.peg

24. L-quinate:NADP+ 3-oxidoreductase (QUI3OR)
   NADP+ + Quinate <=> 3-Dehydroquinate + H+ + NADPH  (cytosol)
   Genes: WP_000383460.1

25. Quinate:NAD+ 5-oxidoreductase (QUI5OR)
   NAD+ + Quinate <=> 3-Dehydroquinate + H+ + NADH  (cytosol)
   Genes: WP_000383460.1

26. Melilotate 3-monooxygenase (MELTOX), EC 1.14.13.4
   H+ + Melilotate + NADH + O2 => 3-(2,3-Dihydroxyphenyl)propanoate + H2O + NAD+  (cytosol)
   Genes: EUKG_RS15420

27. L-Phenylalanine Carboxy-Lyase (PHYCBOXL), EC 4.1.1.28, 4.1.1.53
   H+ + L-phenylalanine => CO2 + 2-phenylethanamine  (cytosol)
   Genes: WP_001005579.1 or EUKG_RS19540

28. Phenylpropanoate Dioxygenase (PPPNDO), EC 1.14.12.19
   H+ + NADH + O2 + Phenylpropanoate => cis-3-(3-carboxyethyl)-3,5-cyclohexadiene-1,2-diol + NAD+  (cytosol)
   Genes: EUKG_RS02890 or EUKG_RS02885 or (EUKG_RS02870 and EUKG_RS02880)

29. 2,3-dihydroxyphenylpropionate dehydrogenase (DHPPD), EC 1.3.1.87
   cis-3-(3-carboxyethyl)-3,5-cyclohexadiene-1,2-diol + NAD+ => 3-(2,3-Dihydroxyphenyl)propanoate + H+ + NADH  (cytosol)
   Genes: EUKG_RS02875

30. Phenylacetaldehyde:NAD+ Oxidoreductase Phenylalanine Metabolism Styrene Degradation (r0545), EC 1.2.1.5
   H2O + NAD+ + phenylacetaldehyde => 2 H+ + NADH + phenylacetate  (cytosol)
   Genes: EUKG_RS09455 or WP_000138619.1

31. Phenylacetate Coenzyme A Ligase (PACCOAL), EC 6.2.1.30
   ATP + CoA + phenylacetate => AMP + phenylacetyl-CoA(4-) + Diphosphate  (cytosol)
   Genes: EUKG_RS09390

32. predicted multicomponent oxygenase/reductase subunit for phenylacetic acid degradation (PHACOAO), EC 1.14.13.149
   H2O + O2 + phenylacetyl-CoA(4-) => cis-dihydrodiol derivative of phenylacetyl-CoA  (cytosol)

33. Beta-ketoadipyl-CoA thiolase (KACOAT2), EC 2.3.1.16
   CoA + cis-dihydrodiol derivative of phenylacetyl-CoA + H2O => Acetyl-CoA + 3-hydroxyadipyl-CoA  (cytosol)

Genes: EUKG_RS15420, 1068617.3.2176_10.peg, 1068617.3.4759_10_13.peg, 1068617.3.4760_10_23.peg, 1068617.3.4473_9.peg, EUKG_RS02890, EUKG_RS02885, EUKG_RS02585, EUKG_RS13600, EUKG_RS07710, EUKG_RS02875, EUKG_RS15415, WP_000439846.1, EUKG_RS22830, EUKG_RS07765, EUKG_RS15410, WP_001013499.1, EUKG_RS15395, EUKG_RS24300, WP_001297164.1, 1068617.3.1274_16.peg, 1068617.3.1624_21.peg, 1068617.3.2679_21.peg, 1068617.3.3386_21.peg, 1068617.3.4176_20.peg, WP_000160720.1, EUKG_RS15405, EUKG_RS09390, WP_001005579.1, EUKG_RS19540, EUKG_RS02870, EUKG_RS02880, 1068617.3.2658_6.peg, WP_000383460.1, EUKG_RS23300, EUKG_RS07770, WP_000727834.1, WP_000451211.1, 1068617.3.484_1.peg, EUKG_RS09455, WP_000138619.1